Biosynthesis of cofactors - Limosilactobacillus oris
KEGG pathway lor01240
Organism: Limosilactobacillus oris (Prokaryotes > Bacteria > Bacilli > Limosilactobacillus)
The steps and any description are KEGG's general ones. This genome's genes are matched to them by orthology.
Class: Pathway map

Riboflavin biosynthesis, plants and bacteria, GTP => riboflavin/FMN/FAD (module M00125, complete in this genome)
1. GTP => 2,5-Diamino-6-(5-phospho-D-ribosylamino)pyrimidin-4(3H)-one. GTP + 4 H2O <=> Formate + 2,5-Diamino-6-(5-phospho-D-ribosylamino)pyrimidin-4(3H)-one + 2 Orthophosphate (R00425, EC 3.5.4.25). Catalysed by 3,4-dihydroxy 2-butanone 4-phosphate synthase / GTP cyclohydrolase II: AYI71_11470, AYI71_15355, AYI71_04905, AYI71_14960.
2. 2,5-Diamino-6-(5-phospho-D-ribosylamino)pyrimidin-4(3H)-one => 5-Amino-6-(5'-phosphoribosylamino)uracil. 2,5-Diamino-6-(5-phospho-D-ribosylamino)pyrimidin-4(3H)-one + H2O <=> 5-Amino-6-(5'-phosphoribosylamino)uracil + Ammonia (R03459, EC 3.5.4.26). Catalysed by diaminohydroxyphosphoribosylaminopyrimidine deaminase / 5-amino-6-(5-phosphoribosylamino)uracil reductase: AYI71_04895, AYI71_14950.
3. 5-Amino-6-(5'-phosphoribosylamino)uracil => 5-Amino-6-(5'-phospho-D-ribitylamino)uracil. 5-Amino-6-(5'-phospho-D-ribitylamino)uracil + NADP+ <=> 5-Amino-6-(5'-phosphoribosylamino)uracil + NADPH + H+ (R03458, EC 1.1.1.193). Catalysed by diaminohydroxyphosphoribosylaminopyrimidine deaminase / 5-amino-6-(5-phosphoribosylamino)uracil reductase: AYI71_04895, AYI71_14950.
4. 5-Amino-6-(5'-phospho-D-ribitylamino)uracil => 5-Amino-6-(1-D-ribitylamino)uracil. 5-Amino-6-(5'-phospho-D-ribitylamino)uracil + H2O <=> 5-Amino-6-(1-D-ribitylamino)uracil + Orthophosphate (R07280, EC 3.1.3.104). Catalysed by FMN hydrolase / 5-amino-6-(5-phospho-D-ribitylamino)uracil phosphatase: AYI71_09865; 5-amino-6-(5-phospho-D-ribitylamino)uracil phosphatase: AYI71_12920.
5. New starting compound: D-Ribulose 5-phosphate => L-3,4-Dihydroxybutan-2-one 4-phosphate. D-Ribulose 5-phosphate <=> L-3,4-Dihydroxybutan-2-one 4-phosphate + Formate (R07281, EC 4.1.99.12). Catalysed by 3,4-dihydroxy 2-butanone 4-phosphate synthase: AYI71_11470, AYI71_15355; 3,4-dihydroxy 2-butanone 4-phosphate synthase / GTP cyclohydrolase II: AYI71_11470, AYI71_15355, AYI71_04905, AYI71_14960.
6. 5-Amino-6-(1-D-ribitylamino)uracil + L-3,4-Dihydroxybutan-2-one 4-phosphate => 6,7-Dimethyl-8-(D-ribityl)lumazine. 5-Amino-6-(1-D-ribitylamino)uracil + L-3,4-Dihydroxybutan-2-one 4-phosphate <=> 6,7-Dimethyl-8-(D-ribityl)lumazine + 2 H2O + Orthophosphate (R04457, EC 2.5.1.78). Catalysed by 6,7-dimethyl-8-ribityllumazine synthase: ribH (AYI71_04910), ribH (AYI71_14965).
7. 6,7-Dimethyl-8-(D-ribityl)lumazine => Riboflavin. 2 6,7-Dimethyl-8-(D-ribityl)lumazine <=> Riboflavin + 5-Amino-6-(1-D-ribitylamino)uracil (R00066, EC 2.5.1.9). Catalysed by riboflavin synthase: AYI71_04900, AYI71_14955.
8. Riboflavin => FMN. ATP + Riboflavin <=> ADP + FMN (R00549, EC 2.7.1.26). Catalysed by riboflavin kinase / FMN adenylyltransferase: AYI71_15065.
9. FMN => FAD. ATP + FMN <=> Diphosphate + FAD (R00161, EC 2.7.7.2). Catalysed by riboflavin kinase / FMN adenylyltransferase: AYI71_15065.

Pyrimidine ribonucleotide biosynthesis, UMP => UDP/UTP,CDP/CTP (module M00052, complete in this genome)
1. UMP <=> UDP. ATP + UMP <=> ADP + UDP (R00158, EC 2.7.4.22). Catalysed by uridylate kinase: pyrH (AYI71_00665), pyrH (AYI71_05370).
2. UDP <=> UTP. ATP + UDP <=> ADP + UTP (R00156, EC 2.7.4.6). Catalysed by nucleoside-diphosphate kinase: AYI71_00865, AYI71_13925.
3. UTP => CTP. ATP + UTP + Ammonia <=> ADP + Orthophosphate + CTP (R00571, EC 6.3.4.2). Catalysed by CTP synthase: AYI71_08295. Alternatively: ATP + UTP + L-Glutamine + H2O <=> ADP + Orthophosphate + CTP + L-Glutamate (R00573, EC 6.3.4.2). Catalysed by CTP synthase: AYI71_08295.
4. CTP <=> CDP. ATP + CDP <=> ADP + CTP (R00570, EC 2.7.4.6). Catalysed by nucleoside-diphosphate kinase: AYI71_00865, AYI71_13925.

Coenzyme A biosynthesis, pantothenate => CoA (module M00120, complete in this genome)
1. Pantothenate => D-4'-Phosphopantothenate. ATP + Pantothenate <=> ADP + D-4'-Phosphopantothenate (R03018, EC 2.7.1.33). Catalysed by type I pantothenate kinase: AYI71_10420, AYI71_15510.
2. D-4'-Phosphopantothenate => (R)-4'-Phosphopantothenoyl-L-cysteine. CTP + D-4'-Phosphopantothenate + L-Cysteine <=> CMP + Diphosphate + (R)-4'-Phosphopantothenoyl-L-cysteine (R04231, EC 6.3.2.5). Catalysed by phosphopantothenoylcysteine decarboxylase / phosphopantothenate---cysteine ligase: AYI71_12670.
3. (R)-4'-Phosphopantothenoyl-L-cysteine => Pantetheine 4'-phosphate. (R)-4'-Phosphopantothenoyl-L-cysteine <=> Pantetheine 4'-phosphate + CO2 (R03269, EC 4.1.1.36). Catalysed by phosphopantothenoylcysteine decarboxylase / phosphopantothenate---cysteine ligase: AYI71_12670.
4. Pantetheine 4'-phosphate => Dephospho-CoA. ATP + Pantetheine 4'-phosphate <=> Diphosphate + Dephospho-CoA (R03035, EC 2.7.7.3). Catalysed by pantetheine-phosphate adenylyltransferase: coaD (AYI71_05905).
5. Dephospho-CoA => CoA. ATP + Dephospho-CoA <=> ADP + CoA (R00130, EC 2.7.1.24). Catalysed by dephospho-CoA kinase: AYI71_12335.

Adenine ribonucleotide biosynthesis, IMP => ADP,ATP (module M00049, complete in this genome)
1. IMP => N6-(1,2-Dicarboxyethyl)-AMP. GTP + IMP + L-Aspartate <=> GDP + Orthophosphate + N6-(1,2-Dicarboxyethyl)-AMP (R01135, EC 6.3.4.4). Catalysed by adenylosuccinate synthase: AYI71_05090, AYI71_09200.
2. N6-(1,2-Dicarboxyethyl)-AMP => AMP. N6-(1,2-Dicarboxyethyl)-AMP <=> Fumarate + AMP (R01083, EC 4.3.2.2). Catalysed by adenylosuccinate lyase: AYI71_01515, AYI71_08750.
3. AMP => ADP. ATP + AMP <=> 2 ADP (R00127, EC 2.7.4.3). Catalysed by adenylate kinase: AYI71_00110, AYI71_11315.
4. ADP => ATP. ATP + NDP <=> ADP + Nucleoside triphosphate (R00331, EC 2.7.4.6). Catalysed by nucleoside-diphosphate kinase: AYI71_00865, AYI71_13925.

C1-unit interconversion, prokaryotes (module M00140, complete in this genome)
1. Tetrahydrofolate => 5,10-Methylenetetrahydrofolate. 5,10-Methylenetetrahydrofolate + Glycine + H2O <=> Tetrahydrofolate + L-Serine (R00945, EC 2.1.2.1). Catalysed by glycine hydroxymethyltransferase: glyA (AYI71_07015).
2. 5,10-Methylenetetrahydrofolate <=> 5,10-Methenyltetrahydrofolate. 5,10-Methylenetetrahydrofolate + NADP+ <=> 5,10-Methenyltetrahydrofolate + NADPH (R01220, EC 1.5.1.5). Catalysed by methylenetetrahydrofolate dehydrogenase (NADP+) / methenyltetrahydrofolate cyclohydrolase: AYI71_12620.
3. 5,10-Methenyltetrahydrofolate <=> 10-Formyltetrahydrofolate. 5,10-Methenyltetrahydrofolate + H2O <=> 10-Formyltetrahydrofolate + H+ (R01655, EC 3.5.4.9). Catalysed by methylenetetrahydrofolate dehydrogenase (NADP+) / methenyltetrahydrofolate cyclohydrolase: AYI71_12620.
4. 10-Formyltetrahydrofolate => Tetrahydrofolate. Tetrahydrofolate + Formate + ATP <=> ADP + Orthophosphate + 10-Formyltetrahydrofolate (R00943, EC 6.3.4.3). Catalysed by formate--tetrahydrofolate ligase: AYI71_01465, AYI71_08765.

Riboflavin biosynthesis, fungi, GTP => riboflavin/FMN/FAD (module M00911, partly present)
1. GTP => 2,5-Diamino-6-(5-phospho-D-ribosylamino)pyrimidin-4(3H)-one. Reaction R00425 (AYI71_11470, AYI71_15355, AYI71_04905, AYI71_14960), as in step 1 of module M00125.
2. 2,5-Diamino-6-(5-phospho-D-ribosylamino)pyrimidin-4(3H)-one => 2,5-Diamino-6-(5-phospho-D-ribitylamino)pyrimidin-4(3H)-one. 2,5-Diamino-6-(5-phospho-D-ribosylamino)pyrimidin-4(3H)-one + NADH + H+ <=> 2,5-Diamino-6-(5-phospho-D-ribitylamino)pyrimidin-4(3H)-one + NAD+ (R09375, EC 1.1.1.302). Catalysed by 2,5-diamino-6-(ribosylamino)-4(3H)-pyrimidinone 5'-phosphate reductase: AYI71_02155. Alternatively: 2,5-Diamino-6-(5-phospho-D-ribosylamino)pyrimidin-4(3H)-one + NADPH + H+ <=> 2,5-Diamino-6-(5-phospho-D-ribitylamino)pyrimidin-4(3H)-one + NADP+ (R09376, EC 1.1.1.302). Catalysed by 2,5-diamino-6-(ribosylamino)-4(3H)-pyrimidinone 5'-phosphate reductase: AYI71_02155.
3. 2,5-Diamino-6-(5-phospho-D-ribitylamino)pyrimidin-4(3H)-one => 5-Amino-6-(5'-phospho-D-ribitylamino)uracil. Reaction R09377. No gene is listed for this step.
4. 5-Amino-6-(5'-phospho-D-ribitylamino)uracil => 5-Amino-6-(1-D-ribitylamino)uracil. Reaction R07280 (AYI71_09865, AYI71_12920), as in step 4 of module M00125.
5. New starting compound: D-Ribulose 5-phosphate => L-3,4-Dihydroxybutan-2-one 4-phosphate. Reaction R07281 (AYI71_11470, AYI71_15355, AYI71_04905, AYI71_14960), as in step 5 of module M00125.
6. 5-Amino-6-(1-D-ribitylamino)uracil + L-3,4-Dihydroxybutan-2-one 4-phosphate => 6,7-Dimethyl-8-(D-ribityl)lumazine. Reaction R04457 (ribH), as in step 6 of module M00125.
7. 6,7-Dimethyl-8-(D-ribityl)lumazine => Riboflavin. Reaction R00066 (AYI71_04900, AYI71_14955), as in step 7 of module M00125.
8. Riboflavin => FMN. Reaction R00549 (AYI71_15065), as in step 8 of module M00125.
9. FMN => FAD. Reaction R00161 (AYI71_15065), as in step 9 of module M00125.

Pimeloyl-ACP biosynthesis, BioC-BioH pathway, malonyl-ACP => pimeloyl-ACP (module M00572, partly present)
1. Malonyl-[acyl-carrier protein] => Malonyl-[acp] methyl ester. Reaction R09543. No gene is listed for this step.
2. Malonyl-[acp] methyl ester => 3-Ketoglutaryl-[acp] methyl ester. Malonyl-[acp] methyl ester + Malonyl-[acyl-carrier protein] <=> 3-Ketoglutaryl-[acp] methyl ester + CO2 + Acyl-carrier protein (R10115, EC 2.3.1.179). Catalysed by 3-oxoacyl-[acyl-carrier-protein] synthase II: AYI71_07665.
3. 3-Ketoglutaryl-[acp] methyl ester => 3-Hydroxyglutaryl-[acp] methyl ester. 3-Ketoglutaryl-[acp] methyl ester + NADPH + H+ <=> 3-Hydroxyglutaryl-[acp] methyl ester + NADP+ (R10116, EC 1.1.1.100). Catalysed by 3-oxoacyl-[acyl-carrier protein] reductase: AYI71_07670.
4. 3-Hydroxyglutaryl-[acp] methyl ester => Enoylglutaryl-[acp] methyl ester. 3-Hydroxyglutaryl-[acp] methyl ester <=> Enoylglutaryl-[acp] methyl ester + H2O (R10117, EC 4.2.1.59). Catalysed by 3-hydroxyacyl-[acyl-carrier-protein] dehydratase: AYI71_07655, AYI71_07695.
5. Enoylglutaryl-[acp] methyl ester => Glutaryl-[acp] methyl ester. Enoylglutaryl-[acp] methyl ester + NADPH + H+ <=> Glutaryl-[acp] methyl ester + NADP+ (R10118, EC 1.3.1.10). Catalysed by enoyl-[acyl-carrier protein] reductase I: AYI71_07635.
6. Glutaryl-[acp] methyl ester => 3-Ketopimeloyl-[acp] methyl ester. Glutaryl-[acp] methyl ester + Malonyl-[acyl-carrier protein] <=> 3-Ketopimeloyl-[acp] methyl ester + CO2 + Acyl-carrier protein (R10119, EC 2.3.1.179). Catalysed by 3-oxoacyl-[acyl-carrier-protein] synthase II: AYI71_07665.
7. 3-Ketopimeloyl-[acp] methyl ester => 3-Hydroxypimeloyl-[acp] methyl ester. 3-Ketopimeloyl-[acp] methyl ester + NADPH + H+ <=> 3-Hydroxypimeloyl-[acp] methyl ester + NADP+ (R10120, EC 1.1.1.100). Catalysed by 3-oxoacyl-[acyl-carrier protein] reductase: AYI71_07670.
8. 3-Hydroxypimeloyl-[acp] methyl ester => Enoylpimeloyl-[acp] methyl ester. 3-Hydroxypimeloyl-[acp] methyl ester <=> Enoylpimeloyl-[acp] methyl ester + H2O (R10121, EC 4.2.1.59). Catalysed by 3-hydroxyacyl-[acyl-carrier-protein] dehydratase: AYI71_07655, AYI71_07695.
9. Enoylpimeloyl-[acp] methyl ester => Pimeloyl-[acyl-carrier protein] methyl ester. Enoylpimeloyl-[acp] methyl ester + NADPH + H+ <=> Pimeloyl-[acyl-carrier protein] methyl ester + NADP+ (R10122, EC 1.3.1.10). Catalysed by enoyl-[acyl-carrier protein] reductase I: AYI71_07635.
10. Pimeloyl-[acyl-carrier protein] methyl ester => Pimeloyl-[acyl-carrier protein]. Reaction R09725. No gene is listed for this step.

Tetrahydrofolate biosynthesis, mediated by ribA and trpF, GTP => THF (module M00840, partly present)
1. GTP => 2,5-Diamino-6-(5-phospho-D-ribosylamino)pyrimidin-4(3H)-one. Reaction R00425 (AYI71_11470, AYI71_15355, AYI71_04905, AYI71_14960), as in step 1 of module M00125.
2. 2,5-Diamino-6-(5-phospho-D-ribosylamino)pyrimidin-4(3H)-one => Dihydroneopterin phosphate. Reaction R11072. No gene is listed for this step.
3. Dihydroneopterin phosphate => 7,8-Dihydroneopterin. Reaction R04621. No gene is listed for this step.
4. 7,8-Dihydroneopterin => 6-(Hydroxymethyl)-7,8-dihydropterin. 7,8-Dihydroneopterin <=> Glycolaldehyde + 6-(Hydroxymethyl)-7,8-dihydropterin (R03504, EC 4.1.2.25). Catalysed by 7,8-dihydroneopterin aldolase/epimerase/oxygenase: AYI71_12200, AYI71_15470.
5. 6-(Hydroxymethyl)-7,8-dihydropterin => 6-Hydroxymethyl-7,8-dihydropterin diphosphate. ATP + 6-(Hydroxymethyl)-7,8-dihydropterin <=> AMP + 6-Hydroxymethyl-7,8-dihydropterin diphosphate (R03503, EC 2.7.6.3). Catalysed by 2-amino-4-hydroxy-6-hydroxymethyldihydropteridine diphosphokinase: AYI71_12205, AYI71_15465.
6. From the product of step 4: 6-(Hydroxymethyl)-7,8-dihydropterin => Dihydropteroate. 6-(Hydroxymethyl)-7,8-dihydropterin + 4-Aminobenzoate <=> Dihydropteroate + H2O (R03066, EC 2.5.1.15). Catalysed by dihydropteroate synthase: AYI71_12225.
7. From the product of step 5: 6-Hydroxymethyl-7,8-dihydropterin diphosphate => Dihydropteroate. 6-Hydroxymethyl-7,8-dihydropterin diphosphate + 4-Aminobenzoate <=> Diphosphate + Dihydropteroate (R03067, EC 2.5.1.15). Catalysed by dihydropteroate synthase: AYI71_12225.
8. Dihydropteroate => Dihydrofolate. ATP + Dihydropteroate + L-Glutamate <=> ADP + Orthophosphate + Dihydrofolate (R02237, EC 6.3.2.12, 6.3.2.17). Catalysed by dihydrofolate synthase / folylpolyglutamate synthase: AYI71_06825, AYI71_12215.
9. Dihydrofolate <=> Tetrahydrofolate. Tetrahydrofolate + NAD+ <=> Dihydrofolate + NADH + H+ (R00936, EC 1.5.1.3). Catalysed by dihydrofolate reductase: AYI71_04175, AYI71_14450. Alternatively: Tetrahydrofolate + NADP+ <=> Dihydrofolate + NADPH + H+ (R00939, EC 1.5.1.3). Catalysed by dihydrofolate reductase: AYI71_04175, AYI71_14450.

De novo pyrimidine biosynthesis, glutamine (+ PRPP) => UMP (module M00051, partly present)
1. L-Glutamine => Carbamoyl phosphate. 2 ATP + L-Glutamine + HCO3- + H2O <=> 2 ADP + Orthophosphate + L-Glutamate + Carbamoyl phosphate (R00575, EC 6.3.5.5). Catalysed by carbamoyl-phosphate synthase large subunit: AYI71_00925, AYI71_02250, AYI71_05310, AYI71_12910, AYI71_13120, AYI71_15105; carbamoyl-phosphate synthase small subunit: AYI71_00930, AYI71_02255, AYI71_05315, AYI71_12905, AYI71_13115, AYI71_15110.
2. Carbamoyl phosphate => N-Carbamoyl-L-aspartate. Carbamoyl phosphate + L-Aspartate <=> Orthophosphate + N-Carbamoyl-L-aspartate (R01397, EC 2.1.3.2). Catalysed by aspartate carbamoyltransferase catalytic subunit: AYI71_00940, AYI71_12895.
3. N-Carbamoyl-L-aspartate => (S)-Dihydroorotate. (S)-Dihydroorotate + H2O <=> N-Carbamoyl-L-aspartate (R01993, EC 3.5.2.3). Catalysed by dihydroorotase: AYI71_00935, AYI71_12900.
4. (S)-Dihydroorotate => Orotate. (S)-Dihydroorotate + Fumarate <=> Orotate + Succinate (R01867, EC 1.3.98.1). Catalysed by dihydroorotate dehydrogenase (fumarate): AYI71_12915.
5. Orotate + 5-Phospho-alpha-D-ribose 1-diphosphate => Orotidine 5'-phosphate. Orotidine 5'-phosphate + Diphosphate <=> Orotate + 5-Phospho-alpha-D-ribose 1-diphosphate (R01870, EC 2.4.2.10). Catalysed by orotate phosphoribosyltransferase: AYI71_09180.
6. Orotidine 5'-phosphate => UMP. Orotidine 5'-phosphate <=> UMP + CO2 (R00965, EC 4.1.1.23). Catalysed by orotidine-5'-phosphate decarboxylase: AYI71_09185.

Menaquinone biosynthesis, chorismate (+ polyprenyl-PP) => menaquinol (module M00116, partly present)
1. Chorismate <=> Isochorismate. Reaction R01717. No gene is listed for this step.
2. Isochorismate => 2-Succinyl-5-enolpyruvyl-6-hydroxy-3-cyclohexene-1-carboxylate. Reaction R08165. No gene is listed for this step.
3. 2-Succinyl-5-enolpyruvyl-6-hydroxy-3-cyclohexene-1-carboxylate => (1R,6R)-6-Hydroxy-2-succinylcyclohexa-2,4-diene-1-carboxylate. Reaction R08166. No gene is listed for this step.
4. (1R,6R)-6-Hydroxy-2-succinylcyclohexa-2,4-diene-1-carboxylate => 2-Succinylbenzoate. 2-Succinylbenzoate + H2O <=> (1R,6R)-6-Hydroxy-2-succinylcyclohexa-2,4-diene-1-carboxylate (R04031, EC 4.2.1.113). Catalysed by o-succinylbenzoate synthase: AYI71_10375.
5. 2-Succinylbenzoate => 2-Succinylbenzoyl-CoA. ATP + 2-Succinylbenzoate + CoA <=> AMP + Diphosphate + 2-Succinylbenzoyl-CoA (R04030, EC 6.2.1.26). Catalysed by o-succinylbenzoate---CoA ligase: AYI71_14085, AYI71_15580.
6. 2-Succinylbenzoyl-CoA => 1,4-Dihydroxy-2-naphthoyl-CoA. 2-Succinylbenzoyl-CoA <=> 1,4-Dihydroxy-2-naphthoyl-CoA + H2O (R07263, EC 4.1.3.36). Catalysed by naphthoate synthase: AYI71_14090, AYI71_15585.
7. 1,4-Dihydroxy-2-naphthoyl-CoA => 1,4-Dihydroxy-2-naphthoate. 1,4-Dihydroxy-2-naphthoyl-CoA + H2O <=> 1,4-Dihydroxy-2-naphthoate + CoA (R07262, EC 3.1.2.28). Catalysed by 1,4-dihydroxy-2-naphthoyl-CoA hydrolase: AYI71_14095, AYI71_15590.
8. 1,4-Dihydroxy-2-naphthoate + all-trans-Polyprenyl diphosphate => Demethylmenaquinol. all-trans-Polyprenyl diphosphate + 1,4-Dihydroxy-2-naphthoate <=> Demethylmenaquinol + Diphosphate + CO2 (R10757, EC 2.5.1.74). Catalysed by 1,4-dihydroxy-2-naphthoate polyprenyltransferase: AYI71_04490, AYI71_13430.
9. Demethylmenaquinol => Menaquinol. Demethylmenaquinol + S-Adenosyl-L-methionine <=> Menaquinol + S-Adenosyl-L-homocysteine (R09736, EC 2.1.1.163). Catalysed by demethylmenaquinone methyltransferase / 2-methoxy-6-polyprenyl-1,4-benzoquinol methylase: AYI71_03060, AYI71_13525.

Further reactions
- L-Glutamate => L-Glutamyl-tRNA(Glu). tRNA(Glu) + L-Glutamate + ATP <=> L-Glutamyl-tRNA(Glu) + Diphosphate + AMP (R05578, EC 6.1.1.24). Catalysed by nondiscriminating glutamyl-tRNA synthetase: AYI71_07970.
- Uroporphyrinogen III => Coproporphyrinogen III. Uroporphyrinogen III <=> Coproporphyrinogen III + 4 CO2 (R03197, EC 4.1.1.37). Catalysed by uroporphyrinogen decarboxylase: AYI71_04555.
- Adenylyl-[sulfur-carrier protein] => Thiocarboxy-[sulfur-carrier protein]. [Enzyme]-S-sulfanylcysteine + Adenylyl-[sulfur-carrier protein] + Reduced acceptor <=> AMP + Thiocarboxy-[sulfur-carrier protein] + [Enzyme]-cysteine + Acceptor (R07461, EC 2.8.1.4). Catalysed by tRNA uracil 4-sulfurtransferase: AYI71_06850.
- 4-Amino-2-methyl-5-(phosphooxymethyl)pyrimidine => 4-Amino-5-hydroxymethyl-2-methylpyrimidine diphosphate. ATP + 4-Amino-2-methyl-5-(phosphooxymethyl)pyrimidine <=> ADP + 4-Amino-5-hydroxymethyl-2-methylpyrimidine diphosphate (R04509, EC 2.7.4.7). Catalysed by hydroxymethylpyrimidine/phosphomethylpyrimidine kinase: AYI71_14885, AYI71_14895, AYI71_15925.
- 4-Amino-5-hydroxymethyl-2-methylpyrimidine diphosphate + 2-(2-Carboxy-4-methylthiazol-5-yl)ethyl phosphate => Thiamin monophosphate. 4-Amino-5-hydroxymethyl-2-methylpyrimidine diphosphate + 2-(2-Carboxy-4-methylthiazol-5-yl)ethyl phosphate <=> Thiamin monophosphate + Diphosphate + CO2 (R10712, EC 2.5.1.3). Catalysed by thiamine-phosphate pyrophosphorylase: AYI71_14890.
- 2-Methoxy-6-all-trans-polyprenyl-1,4-benzoquinol => 5-Methoxy-2-methyl-3-(all-trans-polyprenyl)benzene-1,4-diol. S-Adenosyl-L-methionine + 2-Methoxy-6-all-trans-polyprenyl-1,4-benzoquinol <=> S-Adenosyl-L-homocysteine + 5-Methoxy-2-methyl-3-(all-trans-polyprenyl)benzene-1,4-diol (R09737, EC 2.1.1.201). Catalysed by demethylmenaquinone methyltransferase / 2-methoxy-6-polyprenyl-1,4-benzoquinol methylase: AYI71_03060, AYI71_13525.
- Nicotinate D-ribonucleotide => Deamino-NAD+. ATP + Nicotinate D-ribonucleotide <=> Diphosphate + Deamino-NAD+ (R03005, EC 2.7.7.18). Catalysed by nicotinate-nucleotide adenylyltransferase: nadD (AYI71_12395).
- Deamino-NAD+ => NAD+. ATP + Deamino-NAD+ + Ammonia <=> AMP + Diphosphate + NAD+ (R00189, EC 6.3.1.5). Catalysed by NAD+ synthase: AYI71_02120, AYI71_08050.
- D-Fructose 6-phosphate => D-Mannose 6-phosphate. D-Mannose 6-phosphate <=> D-Fructose 6-phosphate (R00772, EC 5.3.1.8). Catalysed by mannose-6-phosphate isomerase: AYI71_07220.
- D-Glucose 1-phosphate => UDP-glucose. UTP + D-Glucose 1-phosphate <=> Diphosphate + UDP-glucose (R00289, EC 2.7.7.9). Catalysed by UTP--glucose-1-phosphate uridylyltransferase: AYI71_07535.
- 2-Oxo-3-hydroxy-4-phosphobutanoate <=> O-Phospho-4-hydroxy-L-threonine. O-Phospho-4-hydroxy-L-threonine + 2-Oxoglutarate <=> 2-Oxo-3-hydroxy-4-phosphobutanoate + L-Glutamate (R05085, EC 2.6.1.52). Catalysed by phosphoserine aminotransferase: AYI71_14975.
- 2-Dehydropantoate => (R)-Pantoate. (R)-Pantoate + NADP+ <=> 2-Dehydropantoate + NADPH + H+ (R02472, EC 1.1.1.169). Catalysed by 2-dehydropantoate 2-reductase: AYI71_00845, AYI71_04000, AYI71_07520.
- Thiamine => Thiamin diphosphate. ATP + Thiamine <=> AMP + Thiamin diphosphate (R00619, EC 2.7.6.2). Catalysed by thiamine pyrophosphokinase: AYI71_01360, AYI71_12710.
- (2R)-3-Sulfolactate => 3-Sulfopyruvate. (2R)-3-Sulfolactate + NAD+ <=> 3-Sulfopyruvate + NADH + H+ (R07136, EC 1.1.1.337). Catalysed by L-2-hydroxycarboxylate dehydrogenase (NAD+): AYI71_01210.
- L-Valine <=> 3-Methyl-2-oxobutanoic acid. L-Valine + 2-Oxoglutarate <=> 3-Methyl-2-oxobutanoic acid + L-Glutamate (R01214, EC 2.6.1.42). Catalysed by branched-chain amino acid aminotransferase: AYI71_07495.
- GTP => (8S)-3',8-Cyclo-7,8-dihydroguanosine 5'-triphosphate. GTP + S-Adenosyl-L-methionine + Reduced acceptor <=> (8S)-3',8-Cyclo-7,8-dihydroguanosine 5'-triphosphate + 5'-Deoxyadenosine + L-Methionine + Acceptor (R09394, EC 4.1.99.22). Catalysed by GTP 3',8-cyclase: AYI71_13505.
- Precursor Z => Molybdopterin. Precursor Z + 2 Thiocarboxy-[sulfur-carrier protein] <=> Molybdopterin + 2 Sulfur-carrier protein (R09395, EC 2.8.1.12). Catalysed by molybdopterin synthase catalytic subunit: AYI71_13495.
- Dihydrolipoylprotein => Enzyme N6-(dihydrolipoyl)lysine. Dihydrolipoylprotein + Lipoyl-carrier protein E2 <=> Glycine cleavage system H + Enzyme N6-(dihydrolipoyl)lysine (R12432, EC 2.3.1.204). Catalysed by lipoyl-[GcvH]:protein N-lipoyltransferase: AYI71_05260.
- L-Glutamate => gamma-L-Glutamyl-L-cysteine. ATP + L-Glutamate + L-Cysteine <=> ADP + Orthophosphate + gamma-L-Glutamyl-L-cysteine (R00894, EC 6.3.2.2). Catalysed by glutamate---cysteine ligase: AYI71_02555, AYI71_05860, AYI71_11615, AYI71_13560, AYI71_13890.
- Phylloquinone => Phylloquinol. Phylloquinone + NADH + H+ <=> Phylloquinol + NAD+ (R03816, EC 1.6.5.2). Catalysed by NAD(P)H dehydrogenase (quinone): AYI71_10160.
- GTP => 7,8-Dihydroneopterin 3'-triphosphate. GTP + H2O <=> 7,8-Dihydroneopterin 3'-triphosphate + Formate (R00424, EC 3.5.4.16). Catalysed by GTP cyclohydrolase IA: AYI71_12210, AYI71_15460.
- 4-Methyl-5-(2-phosphooxyethyl)thiazole + 4-Amino-5-hydroxymethyl-2-methylpyrimidine diphosphate => Thiamin monophosphate. 4-Amino-5-hydroxymethyl-2-methylpyrimidine diphosphate + 4-Methyl-5-(2-phosphooxyethyl)thiazole <=> Diphosphate + Thiamin monophosphate (R03223, EC 2.5.1.3). Catalysed by thiamine-phosphate pyrophosphorylase: AYI71_14890.
- Menaquinone => Menaquinol. Menaquinone + H+ + NADH <=> Menaquinol + NAD+ (R02964, EC 1.6.5.2). Catalysed by NAD(P)H dehydrogenase (quinone): AYI71_10160.
- NAD+ => NADP+. ATP + NAD+ <=> ADP + NADP+ (R00104, EC 2.7.1.23). Catalysed by NAD+ kinase: AYI71_03575, AYI71_06135.
- Dihydrofolate <=> Folate. Dihydrofolate + NAD+ <=> Folate + NADH + H+ (R02235, EC 1.5.1.3). Catalysed by dihydrofolate reductase: AYI71_04175, AYI71_14450.
- Folate => Tetrahydrofolate. Tetrahydrofolate + 2 NAD+ <=> Folate + 2 NADH + 2 H+ (R00937, EC 1.5.1.3). Catalysed by dihydrofolate reductase: AYI71_04175, AYI71_14450.
- Tetrahydrofolate <=> THF-L-glutamate. ATP + Tetrahydrofolate + L-Glutamate <=> ADP + Orthophosphate + THF-L-glutamate (R00942, EC 6.3.2.17). Catalysed by dihydrofolate synthase / folylpolyglutamate synthase: AYI71_06825, AYI71_12215.
- Folate => Tetrahydrofolate. Tetrahydrofolate + 2 NADP+ <=> Folate + 2 NADPH + 2 H+ (R00940, EC 1.5.1.3). Catalysed by dihydrofolate reductase: AYI71_04175, AYI71_14450.
- Dihydrofolate <=> Folate. Dihydrofolate + NADP+ <=> Folate + NADPH + H+ (R02236, EC 1.5.1.3). Catalysed by dihydrofolate reductase: AYI71_04175, AYI71_14450.
- Thiamine => 5-(2-Hydroxyethyl)-4-methylthiazole + 4-Amino-5-hydroxymethyl-2-methylpyrimidine. Thiamine + H2O <=> 4-Amino-5-hydroxymethyl-2-methylpyrimidine + 5-(2-Hydroxyethyl)-4-methylthiazole + H+ (R02133, EC 3.5.99.2). Catalysed by thiaminase (transcriptional activator TenA): AYI71_07430, AYI71_15515.
- 4-Amino-5-hydroxymethyl-2-methylpyrimidine => 4-Amino-2-methyl-5-(phosphooxymethyl)pyrimidine. ATP + 4-Amino-5-hydroxymethyl-2-methylpyrimidine <=> ADP + 4-Amino-2-methyl-5-(phosphooxymethyl)pyrimidine (R03471, EC 2.7.1.49). Catalysed by hydroxymethylpyrimidine/phosphomethylpyrimidine kinase: AYI71_14885, AYI71_14895, AYI71_15925.
- 5-(2-Hydroxyethyl)-4-methylthiazole => 4-Methyl-5-(2-phosphooxyethyl)thiazole. ATP + 5-(2-Hydroxyethyl)-4-methylthiazole <=> ADP + 4-Methyl-5-(2-phosphooxyethyl)thiazole (R04448, EC 2.7.1.50). Catalysed by hydroxyethylthiazole kinase: AYI71_14880.
- Enzyme N6-(dihydrolipoyl)lysine <=> Enzyme N6-(lipoyl)lysine. Enzyme N6-(dihydrolipoyl)lysine + NAD+ <=> Enzyme N6-(lipoyl)lysine + NADH + H+ (R07618, EC 1.8.1.4). Catalysed by dihydrolipoyl dehydrogenase: AYI71_13235.
- Pyridoxal <=> Pyridoxal phosphate. ATP + Pyridoxal <=> ADP + Pyridoxal phosphate (R00174, EC 2.7.1.35). Catalysed by pyridoxine kinase: AYI71_14255, AYI71_15140.
- L-Methionine => S-Adenosyl-L-methionine. Orthophosphate + Diphosphate + S-Adenosyl-L-methionine <=> ATP + L-Methionine + H2O (R00177, EC 2.5.1.6). Catalysed by S-adenosylmethionine synthetase: AYI71_12110.
- Nicotinate => Nicotinate D-ribonucleotide. Nicotinate D-ribonucleotide + Diphosphate + ADP + Orthophosphate <=> Nicotinate + 5-Phospho-alpha-D-ribose 1-diphosphate + ATP + H2O + H+ (R01724, EC 6.3.4.21). Catalysed by nicotinate phosphoribosyltransferase: AYI71_02125, AYI71_03880, AYI71_08055, AYI71_11880.
- Pyridoxine <=> Pyridoxine phosphate. ATP + Pyridoxine <=> ADP + Pyridoxine phosphate (R01909, EC 2.7.1.35). Catalysed by pyridoxine kinase: AYI71_14255, AYI71_15140.
- L-Cysteine => [Enzyme]-S-sulfanylcysteine. [Enzyme]-cysteine + L-Cysteine <=> [Enzyme]-S-sulfanylcysteine + L-Alanine (R07460, EC 2.8.1.7). Catalysed by cysteine desulfurase: AYI71_03445, AYI71_06855, AYI71_14940.
- Octanoic acid => [Lipoyl-carrier protein E2]-N6-octanoyl-L-lysine. ATP + Octanoic acid + Lipoyl-carrier protein E2 <=> [Lipoyl-carrier protein E2]-N6-octanoyl-L-lysine + AMP + Diphosphate (R12429, EC 6.3.1.20). Catalysed by lipoate---protein ligase: AYI71_02970, AYI71_10070, AYI71_13240, AYI71_14710.
- 7,8-Dihydrobiopterin => Tetrahydrobiopterin. Tetrahydrobiopterin + NADP+ <=> 7,8-Dihydrobiopterin + NADPH + H+ (R11765, EC 1.5.1.3). Catalysed by dihydrofolate reductase: AYI71_04175, AYI71_14450.
- THF-polyglutamate <=> THF-polyglutamate. ATP + THF-polyglutamate(n) + L-Glutamate <=> ADP + Orthophosphate + THF-polyglutamate(n+1) (R04241, EC 6.3.2.17). Catalysed by dihydrofolate synthase / folylpolyglutamate synthase: AYI71_06825, AYI71_12215.

Modules complete in this genome
- Riboflavin biosynthesis, plants and bacteria, GTP => riboflavin/FMN/FAD (M00125)
- Adenine ribonucleotide biosynthesis, IMP => ADP,ATP (M00049)
- Pyrimidine ribonucleotide biosynthesis, UMP => UDP/UTP,CDP/CTP (M00052)
- C1-unit interconversion, prokaryotes (M00140)
- Coenzyme A biosynthesis, pantothenate => CoA (M00120)
